# Cardiolipin Biosynthesis CL(22:6(4Z,7Z,10Z,13Z,16Z,19Z)/18:0/16:1(9Z)/22:5(7Z,10Z,13Z,16Z,19Z)) (SMP0239271)

Organism: Homo sapiens
Category: Metabolite Pathway / Metabolic

## Summary
Cardiolipin (CL) is an important component of the inner mitochondrial membrane where it constitutes about 20% of the total lipid composition. It is essential for the optimal function of numerous enzymes that are involved in mitochondrial energy metabolism (Wikipedia). Cardiolipin biosynthesis occurs mainly in the mitochondria, but there also exists an alternative synthesis route for CDP-diacylglycerol that takes place in the endoplasmic reticulum. This second route may supplement this pathway. All membrane-localized enzymes are coloured dark green in the image. First, dihydroxyacetone phosphate (or glycerone phosphate) from glycolysis is used by the cytosolic enzyme glycerol-3-phosphate dehydrogenase [NAD(+)] to synthesize sn-glycerol 3-phosphate. Second, the mitochondrial outer membrane enzyme glycerol-3-phosphate acyltransferase esterifies an acyl-group to the sn-1 position of sn-glycerol 3-phosphate to form 1-acyl-sn-glycerol 3-phosphate (lysophosphatidic acid or LPA). Third, the enzyme 1-acyl-sn-glycerol-3-phosphate acyltransferase converts LPA into phosphatidic acid (PA or 1,2-diacyl-sn-glycerol 3-phosphate) by esterifying an acyl-group to the sn-2 position of the glycerol backbone. PA is then transferred to the inner mitochondrial membrane to continue cardiolipin synthesis. Fourth, magnesium-dependent phosphatidate cytidylyltransferase catalyzes the conversion of PA into CDP-diacylglycerol. Fifth, CDP-diacylglycerol--glycerol-3-phosphate 3-phosphatidyltransferase synthesizes phosphatidylglycerophosphate (PGP). Sixth, phosphatidylglycerophosphatase and protein-tyrosine phosphatase dephosphorylates PGP to form phosphatidylglycerol (PG). Last, cardiolipin synthase catalyzes the synthesis of cardiolipin by transferring a phosphatidyl group from a second CDP-diacylglycerol to PG. It requires a divalent metal cation cofactor.

## Proteins
Glycerol-3-phosphate dehydrogenase [NAD(+)], cytoplasmic (GPD1, P21695); 1-Acyl-sn-glycerol-3-phosphate acyltransferase epsilon (AGPAT5, Q9NUQ2); Phosphatidate cytidylyltransferase 2 (CDS2, O95674); CDP-diacylglycerol--glycerol-3-phosphate 3-phosphatidyltransferase, mitochondrial (PGS1, Q32NB8); Phosphatidylglycerophosphatase and protein-tyrosine phosphatase 1 (PTPMT1, Q8WUK0); Cardiolipin synthase (CRLS1, Q9UJA2); Glycerol-3-phosphate acyltransferase

## Genes in the diagram
GPAM

## Metabolites
CDP-DG(16:1(9Z)/22:5(7Z,10Z,13Z,16Z,19Z)); CDP-DG(22:6(4Z,7Z,10Z,13Z,16Z,19Z)/18:0); Coenzyme A; Cytidine monophosphate; Cytidine triphosphate; Dihydroxyacetone phosphate; Docosahexaenoyl-CoA; Glycerol 3-phosphate; Hydrogen Ion; LysoPA(22:6(4Z,7Z,10Z,13Z,16Z,19Z)/0:0); NAD; NADH; PA(22:6(4Z,7Z,10Z,13Z,16Z,19Z)/18:0); PG(16:0/16:0); PGP(22:6(4Z,7Z,10Z,13Z,16Z,19Z)/18:0); Phosphate; Pyrophosphate; Stearoyl-CoA; Water

## Reactions among these elements
1. Dihydroxyacetone phosphate + NADH => Glycerol 3-phosphate + NAD; enzyme: Glycerol-3-phosphate dehydrogenase [NAD(+)], cytoplasmic (GPD1)
2. Docosahexaenoyl-CoA + Glycerol 3-phosphate => Coenzyme A + LysoPA(22:6(4Z,7Z,10Z,13Z,16Z,19Z)/0:0); enzyme: Glycerol-3-phosphate acyltransferase (GPAM)
3. LysoPA(22:6(4Z,7Z,10Z,13Z,16Z,19Z)/0:0) + Stearoyl-CoA => PA(22:6(4Z,7Z,10Z,13Z,16Z,19Z)/18:0) + Coenzyme A; enzyme: 1-Acyl-sn-glycerol-3-phosphate acyltransferase epsilon (AGPAT5)
4. Cytidine triphosphate + PA(22:6(4Z,7Z,10Z,13Z,16Z,19Z)/18:0) => Pyrophosphate + CDP-DG(22:6(4Z,7Z,10Z,13Z,16Z,19Z)/18:0); enzyme: Phosphatidate cytidylyltransferase 2 (CDS2)
5. CDP-DG(22:6(4Z,7Z,10Z,13Z,16Z,19Z)/18:0) + Glycerol 3-phosphate => PGP(22:6(4Z,7Z,10Z,13Z,16Z,19Z)/18:0) + Cytidine monophosphate; enzyme: CDP-diacylglycerol--glycerol-3-phosphate 3-phosphatidyltransferase, mitochondrial (PGS1)

## References
PMID 16678169, PMID 21173190, PMID 22409430, PMID 18238778, PMID 16460752, PMID 24549054, PMID 7772607, PMID 14702039, PMID 17974005